One subsystem of AGORA2 Escherichia coli P0304777 14, a genome-scale metabolic model of Escherichia coli P0304777 14, version 2.01: 3 reactions.

1. 7-alpha-hydroxysteroid dehydrogenase
   Cholate + NAD+ <-> 3alpha,12alpha-Dihydroxy-7-oxo-5beta-cholanate + H+ + NADH  (cytosol)

2. 7-alpha hydroxysteroid dehydrogenase, NAD+ dependent, cholate specific, periplasmatic
   Cholate [periplasm] + NAD+ [cytosol] <-> 3alpha,12alpha-Dihydroxy-7-oxo-5beta-cholanate [periplasm] + H+ [cytosol] + NADH [cytosol]

3. 7-alpha hydroxysteroid dehydrogenase, NAD+ dependent, chenodeoxycholate specific, periplasmatic
   chenodeoxycholate [periplasm] + NAD+ [cytosol] <-> 7-Dehydrochenodeoxycholate [periplasm] + H+ [cytosol] + NADH [cytosol]

Subsystem: Bile acid metabolism